A KEGG organism pathway
Organism: Qipengyuania spongiae (Prokaryotes > Bacteria > Alphaproteobacteria > Qipengyuania)
The steps and any description are KEGG's general ones. This genome's genes are matched to them by orthology.

Reaction sequence 1:
1. Pyruvate => (S)-2-Acetolactate. (S)-2-Acetolactate + CO2 <=> 2 Pyruvate (R00226, EC 2.2.1.6). Catalysed by acetolactate synthase I/II/III large subunit: L1F33_04265, ilvG (L1F33_06765), L1F33_09980; acetolactate synthase II small subunit: L1F33_06770.
2. (S)-2-Acetolactate <=> 3-Hydroxy-3-methyl-2-oxobutanoic acid (R05071, EC 1.1.1.86). Catalysed by ketol-acid reductoisomerase: ilvC (L1F33_06760).
3. 3-Hydroxy-3-methyl-2-oxobutanoic acid => (R)-2,3-Dihydroxy-3-methylbutanoate. (R)-2,3-Dihydroxy-3-methylbutanoate + NADP+ <=> 3-Hydroxy-3-methyl-2-oxobutanoic acid + NADPH + H+ (R04440, EC 1.1.1.86). Catalysed by ketol-acid reductoisomerase: ilvC.
* Alternative to steps 2-3: (S)-2-Acetolactate => (R)-2,3-Dihydroxy-3-methylbutanoate. (R)-2,3-Dihydroxy-3-methylbutanoate + NADP+ <=> (S)-2-Acetolactate + NADPH + H+ (R04439, EC 1.1.1.86). Catalysed by ketol-acid reductoisomerase: ilvC.
4. (R)-2,3-Dihydroxy-3-methylbutanoate => 3-Methyl-2-oxobutanoic acid. (R)-2,3-Dihydroxy-3-methylbutanoate <=> 3-Methyl-2-oxobutanoic acid + H2O (R04441, EC 4.2.1.9). Catalysed by dihydroxy-acid dehydratase: L1F33_06755.
5. 3-Methyl-2-oxobutanoic acid <=> L-Valine. L-Valine + 2-Oxoglutarate <=> 3-Methyl-2-oxobutanoic acid + L-Glutamate (R01214, EC 2.6.1.42). Catalysed by branched-chain amino acid aminotransferase: L1F33_13110.
6. New starting compound: 2-Oxobutanoate => (S)-2-Aceto-2-hydroxybutanoate. Pyruvate + 2-Oxobutanoate <=> (S)-2-Aceto-2-hydroxybutanoate + CO2 (R08648, EC 2.2.1.6). Catalysed by acetolactate synthase I/II/III large subunit: L1F33_04265, ilvG, L1F33_09980; acetolactate synthase II small subunit: L1F33_06770.
7. (S)-2-Aceto-2-hydroxybutanoate <=> (R)-3-Hydroxy-3-methyl-2-oxopentanoate (R05069, EC 1.1.1.86). Catalysed by ketol-acid reductoisomerase: ilvC.
8. (R)-3-Hydroxy-3-methyl-2-oxopentanoate => (R)-2,3-Dihydroxy-3-methylpentanoate. (R)-2,3-Dihydroxy-3-methylpentanoate + NADP+ <=> (R)-3-Hydroxy-3-methyl-2-oxopentanoate + NADPH + H+ (R05068, EC 1.1.1.86). Catalysed by ketol-acid reductoisomerase: ilvC.
9. (R)-2,3-Dihydroxy-3-methylpentanoate => (S)-3-Methyl-2-oxopentanoic acid. (R)-2,3-Dihydroxy-3-methylpentanoate <=> (S)-3-Methyl-2-oxopentanoic acid + H2O (R05070, EC 4.2.1.9). Catalysed by dihydroxy-acid dehydratase: L1F33_06755.
10. (S)-3-Methyl-2-oxopentanoic acid <=> L-Isoleucine. L-Isoleucine + 2-Oxoglutarate <=> (S)-3-Methyl-2-oxopentanoic acid + L-Glutamate (R02199, EC 2.6.1.42). Catalysed by branched-chain amino acid aminotransferase: L1F33_13110.

Reaction sequence 2:
1. L-Aspartate => 4-Phospho-L-aspartate. ATP + L-Aspartate <=> ADP + 4-Phospho-L-aspartate (R00480, EC 2.7.2.4). Catalysed by aspartate kinase: L1F33_01655.
2. 4-Phospho-L-aspartate => L-Aspartate 4-semialdehyde. L-Aspartate 4-semialdehyde + Orthophosphate + NADP+ <=> 4-Phospho-L-aspartate + NADPH + H+ (R02291, EC 1.2.1.11). Catalysed by aspartate-semialdehyde dehydrogenase: L1F33_10525.
3. L-Aspartate 4-semialdehyde => (2S,4S)-4-Hydroxy-2,3,4,5-tetrahydrodipicolinate. L-Aspartate 4-semialdehyde + Pyruvate <=> (2S,4S)-4-Hydroxy-2,3,4,5-tetrahydrodipicolinate + H2O (R10147, EC 4.3.3.7). Catalysed by 4-hydroxy-tetrahydrodipicolinate synthase: dapA (L1F33_10220).
4. (2S,4S)-4-Hydroxy-2,3,4,5-tetrahydrodipicolinate => 2,3,4,5-Tetrahydrodipicolinate. 2,3,4,5-Tetrahydrodipicolinate + NAD+ + H2O <=> (2S,4S)-4-Hydroxy-2,3,4,5-tetrahydrodipicolinate + NADH + H+ (R04198, EC 1.17.1.8). Catalysed by 4-hydroxy-tetrahydrodipicolinate reductase: dapB (L1F33_00020). Alternatively: 2,3,4,5-Tetrahydrodipicolinate + NADP+ + H2O <=> (2S,4S)-4-Hydroxy-2,3,4,5-tetrahydrodipicolinate + NADPH + H+ (R04199, EC 1.17.1.8). Catalysed by 4-hydroxy-tetrahydrodipicolinate reductase: dapB.
5. 2,3,4,5-Tetrahydrodipicolinate => N-Succinyl-2-L-amino-6-oxoheptanedioate. Succinyl-CoA + 2,3,4,5-Tetrahydrodipicolinate + H2O <=> CoA + N-Succinyl-2-L-amino-6-oxoheptanedioate (R04365, EC 2.3.1.117). Catalysed by 2,3,4,5-tetrahydropyridine-2,6-dicarboxylate N-succinyltransferase: dapD (L1F33_06565).
6. N-Succinyl-2-L-amino-6-oxoheptanedioate => N-Succinyl-LL-2,6-diaminoheptanedioate. N-Succinyl-LL-2,6-diaminoheptanedioate + 2-Oxoglutarate <=> N-Succinyl-2-L-amino-6-oxoheptanedioate + L-Glutamate (R04475, EC 2.6.1.17). Catalysed by acetylornithine/N-succinyldiaminopimelate aminotransferase: L1F33_03985.
7. N-Succinyl-LL-2,6-diaminoheptanedioate => LL-2,6-Diaminoheptanedioate. N-Succinyl-LL-2,6-diaminoheptanedioate + H2O <=> Succinate + LL-2,6-Diaminoheptanedioate (R02734, EC 3.5.1.18). Catalysed by succinyl-diaminopimelate desuccinylase: dapE (L1F33_00040).
8. LL-2,6-Diaminoheptanedioate <=> meso-2,6-Diaminoheptanedioate (R02735, EC 5.1.1.7). Catalysed by diaminopimelate epimerase: dapF (L1F33_09960).
9. meso-2,6-Diaminoheptanedioate => L-Lysine. meso-2,6-Diaminoheptanedioate <=> L-Lysine + CO2 (R00451, EC 4.1.1.20). Catalysed by diaminopimelate decarboxylase: lysA (L1F33_06125), L1F33_12225.

Reaction sequence 3:
1. 5-Phospho-alpha-D-ribose 1-diphosphate => 1-(5-Phospho-D-ribosyl)-ATP. 1-(5-Phospho-D-ribosyl)-ATP + Diphosphate <=> ATP + 5-Phospho-alpha-D-ribose 1-diphosphate (R01071, EC 2.4.2.17). Catalysed by ATP phosphoribosyltransferase: hisG (L1F33_09200); ATP phosphoribosyltransferase regulatory subunit: L1F33_06100.
2. 1-(5-Phospho-D-ribosyl)-ATP => Phosphoribosyl-AMP. 1-(5-Phospho-D-ribosyl)-ATP + H2O <=> Phosphoribosyl-AMP + Diphosphate (R04035, EC 3.6.1.31). Catalysed by phosphoribosyl-ATP pyrophosphohydrolase: L1F33_06650.
3. Phosphoribosyl-AMP => 5-(5-Phospho-D-ribosylaminoformimino)-1-(5-phosphoribosyl)-imidazole-4-carboxamide. Phosphoribosyl-AMP + H2O <=> 5-(5-Phospho-D-ribosylaminoformimino)-1-(5-phosphoribosyl)-imidazole-4-carboxamide (R04037, EC 3.5.4.19). Catalysed by phosphoribosyl-AMP cyclohydrolase: hisI (L1F33_11330).
4. 5-(5-Phospho-D-ribosylaminoformimino)-1-(5-phosphoribosyl)-imidazole-4-carboxamide <=> N-(5'-Phospho-D-1'-ribulosylformimino)-5-amino-1-(5''-phospho-D-ribosyl)-4-imidazolecarboxamide (R04640, EC 5.3.1.16). Catalysed by phosphoribosylformimino-5-aminoimidazole carboxamide ribotide isomerase: hisA (L1F33_06640).
5. N-(5'-Phospho-D-1'-ribulosylformimino)-5-amino-1-(5''-phospho-D-ribosyl)-4-imidazolecarboxamide => D-erythro-1-(Imidazol-4-yl)glycerol 3-phosphate. N-(5'-Phospho-D-1'-ribulosylformimino)-5-amino-1-(5''-phospho-D-ribosyl)-4-imidazolecarboxamide + L-Glutamine <=> D-erythro-1-(Imidazol-4-yl)glycerol 3-phosphate + 1-(5'-Phosphoribosyl)-5-amino-4-imidazolecarboxamide + L-Glutamate (R04558, EC 4.3.2.10). Catalysed by imidazole glycerol-phosphate synthase subunit HisF: hisF (L1F33_06645); imidazole glycerol-phosphate synthase subunit HisH: hisH (L1F33_06635).
6. D-erythro-1-(Imidazol-4-yl)glycerol 3-phosphate => 3-(Imidazol-4-yl)-2-oxopropyl phosphate. D-erythro-1-(Imidazol-4-yl)glycerol 3-phosphate <=> 3-(Imidazol-4-yl)-2-oxopropyl phosphate + H2O (R03457, EC 4.2.1.19). Catalysed by imidazoleglycerol-phosphate dehydratase: hisB (L1F33_06630).
7. 3-(Imidazol-4-yl)-2-oxopropyl phosphate => L-Histidinol phosphate. L-Histidinol phosphate + 2-Oxoglutarate <=> 3-(Imidazol-4-yl)-2-oxopropyl phosphate + L-Glutamate (R03243, EC 2.6.1.9). Catalysed by histidinol-phosphate aminotransferase: hisC (L1F33_01095).
8. L-Histidinol phosphate => L-Histidinol. L-Histidinol phosphate + H2O <=> L-Histidinol + Orthophosphate (R03013, EC 3.1.3.15). Catalysed by histidinol-phosphatase: L1F33_03875.
9. L-Histidinol => L-Histidinal. L-Histidinol + NAD+ <=> L-Histidinal + NADH + H+ (R03012, EC 1.1.1.23). Catalysed by histidinol dehydrogenase: hisD (L1F33_09195).
10. L-Histidinal => L-Histidine. L-Histidinal + H2O + NAD+ <=> L-Histidine + NADH + H+ (R01163, EC 1.1.1.23). Catalysed by histidinol dehydrogenase: hisD.

Reaction sequence 4:
1. Phosphoenolpyruvate + D-Erythrose 4-phosphate => 2-Dehydro-3-deoxy-D-arabino-heptonate 7-phosphate. Phosphoenolpyruvate + D-Erythrose 4-phosphate + H2O <=> 2-Dehydro-3-deoxy-D-arabino-heptonate 7-phosphate + Orthophosphate (R01826, EC 2.5.1.54). Catalysed by 3-deoxy-7-phosphoheptulonate synthase: L1F33_07540.
2. 2-Dehydro-3-deoxy-D-arabino-heptonate 7-phosphate => 3-Dehydroquinate. 2-Dehydro-3-deoxy-D-arabino-heptonate 7-phosphate <=> 3-Dehydroquinate + Orthophosphate (R03083, EC 4.2.3.4). Catalysed by 3-dehydroquinate synthase: aroB (L1F33_13045).
3. 3-Dehydroquinate => 3-Dehydroshikimate. 3-Dehydroquinate <=> 3-Dehydroshikimate + H2O (R03084, EC 4.2.1.10). Catalysed by 3-dehydroquinate dehydratase II: L1F33_09650.
4. 3-Dehydroshikimate => Shikimate. Shikimate + NADP+ <=> 3-Dehydroshikimate + NADPH + H+ (R02413, EC 1.1.1.25). Catalysed by shikimate dehydrogenase: L1F33_03260.
5. Shikimate => Shikimate 3-phosphate. ATP + Shikimate <=> ADP + Shikimate 3-phosphate (R02412, EC 2.7.1.71). Catalysed by shikimate kinase: L1F33_13040.
6. Shikimate 3-phosphate => 5-O-(1-Carboxyvinyl)-3-phosphoshikimate. Phosphoenolpyruvate + Shikimate 3-phosphate <=> Orthophosphate + 5-O-(1-Carboxyvinyl)-3-phosphoshikimate (R03460, EC 2.5.1.19). Catalysed by 3-phosphoshikimate 1-carboxyvinyltransferase: aroA (L1F33_10470).
7. 5-O-(1-Carboxyvinyl)-3-phosphoshikimate => Chorismate. 5-O-(1-Carboxyvinyl)-3-phosphoshikimate <=> Chorismate + Orthophosphate (R01714, EC 4.2.3.5). Catalysed by chorismate synthase: aroC (L1F33_14245).

Reaction sequence 5:
1. Chorismate => Anthranilate. Chorismate + Ammonia <=> Anthranilate + Pyruvate + H2O (R00985, EC 4.1.3.27). Catalysed by anthranilate synthase component I: trpE (L1F33_11870); anthranilate synthase component II: L1F33_11885. Alternatively: Chorismate + L-Glutamine <=> Anthranilate + Pyruvate + L-Glutamate (R00986, EC 4.1.3.27). Catalysed by anthranilate synthase component I: trpE; anthranilate synthase component II: L1F33_11885.
2. Anthranilate => N-(5-Phospho-D-ribosyl)anthranilate. N-(5-Phospho-D-ribosyl)anthranilate + Diphosphate <=> Anthranilate + 5-Phospho-alpha-D-ribose 1-diphosphate (R01073, EC 2.4.2.18). Catalysed by anthranilate phosphoribosyltransferase: trpD (L1F33_11890).
3. N-(5-Phospho-D-ribosyl)anthranilate <=> 1-(2-Carboxyphenylamino)-1-deoxy-D-ribulose 5-phosphate (R03509, EC 5.3.1.24). Catalysed by phosphoribosylanthranilate isomerase: L1F33_10375.
4. 1-(2-Carboxyphenylamino)-1-deoxy-D-ribulose 5-phosphate => Indoleglycerol phosphate. 1-(2-Carboxyphenylamino)-1-deoxy-D-ribulose 5-phosphate <=> Indoleglycerol phosphate + CO2 + H2O (R03508, EC 4.1.1.48). Catalysed by indole-3-glycerol phosphate synthase: trpC (L1F33_11895).
5. Indoleglycerol phosphate => L-Tryptophan. L-Serine + Indoleglycerol phosphate <=> L-Tryptophan + D-Glyceraldehyde 3-phosphate + H2O (R02722, EC 4.2.1.20). Catalysed by tryptophan synthase alpha chain: trpA (L1F33_10365); tryptophan synthase beta chain: trpB (L1F33_10370).

Reaction sequence 6:
1. Glycerone phosphate <=> D-Glyceraldehyde 3-phosphate. D-Glyceraldehyde 3-phosphate <=> Glycerone phosphate (R01015, EC 5.3.1.1). Catalysed by triosephosphate isomerase (TIM): tpiA (L1F33_11860).
2. D-Glyceraldehyde 3-phosphate <=> 3-Phospho-D-glyceroyl phosphate. D-Glyceraldehyde 3-phosphate + Orthophosphate + NAD+ <=> 3-Phospho-D-glyceroyl phosphate + NADH + H+ (R01061, EC 1.2.1.12). Catalysed by glyceraldehyde 3-phosphate dehydrogenase (phosphorylating): gap (L1F33_12455).
3. 3-Phospho-D-glyceroyl phosphate <=> 3-Phospho-D-glycerate. ATP + 3-Phospho-D-glycerate <=> ADP + 3-Phospho-D-glyceroyl phosphate (R01512, EC 2.7.2.3). Catalysed by phosphoglycerate kinase: L1F33_12450.
4. 3-Phospho-D-glycerate <=> 2-Phospho-D-glycerate. 2-Phospho-D-glycerate <=> 3-Phospho-D-glycerate (R01518, EC 5.4.2.11). Catalysed by 2,3-bisphosphoglycerate-dependent phosphoglycerate mutase: gpmA (L1F33_03700).
5. 2-Phospho-D-glycerate <=> Phosphoenolpyruvate. 2-Phospho-D-glycerate <=> Phosphoenolpyruvate + H2O (R00658, EC 4.2.1.11). Catalysed by enolase 1/2/3: eno (L1F33_11160).
6. Phosphoenolpyruvate => Pyruvate. ATP + Pyruvate <=> ADP + Phosphoenolpyruvate (R00200, EC 2.7.1.40). Catalysed by pyruvate kinase: pyk (L1F33_01710).

Reaction sequence 7:
1. L-Aspartate => 4-Phospho-L-aspartate. Reaction R00480 (L1F33_01655), as in step 1 of reaction sequence 2.
2. 4-Phospho-L-aspartate => L-Aspartate 4-semialdehyde. Reaction R02291 (L1F33_10525), as in step 2 of reaction sequence 2.
3. L-Aspartate 4-semialdehyde => L-Homoserine. L-Homoserine + NAD+ <=> L-Aspartate 4-semialdehyde + NADH + H+ (R01773, EC 1.1.1.3). Catalysed by homoserine dehydrogenase: L1F33_03855. Alternatively: L-Homoserine + NADP+ <=> L-Aspartate 4-semialdehyde + NADPH + H+ (R01775, EC 1.1.1.3). Catalysed by homoserine dehydrogenase: L1F33_03855.
4. L-Homoserine => O-Phospho-L-homoserine. ATP + L-Homoserine <=> ADP + O-Phospho-L-homoserine (R01771, EC 2.7.1.39). Catalysed by homoserine kinase type II: thrB (L1F33_05710).
5. O-Phospho-L-homoserine => L-Threonine. O-Phospho-L-homoserine + H2O <=> L-Threonine + Orthophosphate (R01466, EC 4.2.3.1). Catalysed by threonine synthase: thrC (L1F33_09375).

Reaction sequence 8:
1. L-Glutamate => N-Acetyl-L-glutamate. Acetyl-CoA + L-Glutamate <=> CoA + N-Acetyl-L-glutamate (R00259, EC 2.3.1.1). Catalysed by glutamate N-acetyltransferase / amino-acid N-acetyltransferase: argJ (L1F33_12915).
2. N-Acetyl-L-glutamate => N-Acetyl-L-glutamate 5-phosphate. ATP + N-Acetyl-L-glutamate <=> ADP + N-Acetyl-L-glutamate 5-phosphate (R02649, EC 2.7.2.8). Catalysed by acetylglutamate kinase: argB (L1F33_04745).
3. N-Acetyl-L-glutamate 5-phosphate => N-Acetyl-L-glutamate 5-semialdehyde. N-Acetyl-L-glutamate 5-semialdehyde + Orthophosphate + NADP+ <=> N-Acetyl-L-glutamate 5-phosphate + NADPH + H+ (R03443, EC 1.2.1.38). Catalysed by N-acetyl-gamma-glutamyl-phosphate reductase: argC (L1F33_05835).
4. N-Acetyl-L-glutamate 5-semialdehyde => N-Acetylornithine. N-Acetylornithine + 2-Oxoglutarate <=> N-Acetyl-L-glutamate 5-semialdehyde + L-Glutamate (R02283, EC 2.6.1.11). Catalysed by acetylornithine/N-succinyldiaminopimelate aminotransferase: L1F33_03985.
5. N-Acetylornithine => L-Ornithine. N-Acetylornithine + L-Glutamate <=> L-Ornithine + N-Acetyl-L-glutamate (R02282, EC 2.3.1.35). Catalysed by glutamate N-acetyltransferase / amino-acid N-acetyltransferase: argJ.

Reaction sequence 9:
1. D-Fructose 6-phosphate + D-Glyceraldehyde 3-phosphate <=> D-Erythrose 4-phosphate + D-Xylulose 5-phosphate (R01067, EC 2.2.1.1). Catalysed by transketolase: tkt (L1F33_12460).
2. D-Erythrose 4-phosphate + D-Fructose 6-phosphate <=> Sedoheptulose 7-phosphate + D-Glyceraldehyde 3-phosphate. Sedoheptulose 7-phosphate + D-Glyceraldehyde 3-phosphate <=> D-Erythrose 4-phosphate + D-Fructose 6-phosphate (R08575, EC 2.2.1.2). Catalysed by transaldolase: fsa (L1F33_07320).
3. Sedoheptulose 7-phosphate + D-Glyceraldehyde 3-phosphate <=> D-Ribose 5-phosphate + D-Xylulose 5-phosphate (R01641, EC 2.2.1.1). Catalysed by transketolase: tkt.
4. D-Xylulose 5-phosphate <=> D-Ribulose 5-phosphate. D-Ribulose 5-phosphate <=> D-Xylulose 5-phosphate (R01529, EC 5.1.3.1). Catalysed by ribulose-phosphate 3-epimerase: rpe (L1F33_02520).
5. D-Ribulose 5-phosphate <=> D-Ribose 5-phosphate. D-Ribose 5-phosphate <=> D-Ribulose 5-phosphate (R01056, EC 5.3.1.6). Catalysed by ribose 5-phosphate isomerase B: rpiB (L1F33_11080).

Reaction sequence 10:
1. 3-Phospho-D-glycerate <=> 3-Phosphonooxypyruvate. 3-Phospho-D-glycerate + NAD+ <=> 3-Phosphonooxypyruvate + NADH + H+ (R01513, EC 1.1.1.95). Catalysed by D-3-phosphoglycerate dehydrogenase / 2-oxoglutarate reductase: serA (L1F33_06095).
2. 3-Phosphonooxypyruvate <=> O-Phospho-L-serine. O-Phospho-L-serine + 2-Oxoglutarate <=> 3-Phosphonooxypyruvate + L-Glutamate (R04173, EC 2.6.1.52). Catalysed by phosphoserine aminotransferase: L1F33_06090.
3. O-Phospho-L-serine => L-Serine. O-Phospho-L-serine + H2O <=> L-Serine + Orthophosphate (R00582, EC 3.1.3.3). Catalysed by phosphoserine phosphatase: serB (L1F33_10980).

Reaction sequence 11:
1. Chorismate <=> Prephenate (R01715, EC 5.4.99.5). Catalysed by chorismate mutase: L1F33_09735.
2. Prephenate => Phenylpyruvate. Prephenate <=> Phenylpyruvate + H2O + CO2 (R01373, EC 4.2.1.51). Catalysed by prephenate dehydratase: L1F33_14155.
3. Phenylpyruvate => L-Phenylalanine. L-Phenylalanine + 2-Oxoglutarate <=> Phenylpyruvate + L-Glutamate (R00694, EC 2.6.1.57, 2.6.1.9). Catalysed by histidinol-phosphate aminotransferase: hisC; aromatic-amino-acid transaminase: L1F33_00485.

Reaction sequence 12:
1. Oxaloacetate + Acetyl-CoA => Citrate. Citrate + CoA <=> Acetyl-CoA + H2O + Oxaloacetate (R00351, EC 2.3.3.1). Catalysed by citrate synthase: L1F33_11925.
2. Citrate => Isocitrate. Citrate <=> cis-Aconitate + H2O (R01325, EC 4.2.1.3). Catalysed by aconitate hydratase A / 2-methylisocitrate dehydratase: acnA (L1F33_14215). Then: Isocitrate <=> cis-Aconitate + H2O (R01900, EC 4.2.1.3). Catalysed by aconitate hydratase A / 2-methylisocitrate dehydratase: acnA. Alternatively: Citrate <=> Isocitrate (R01324, EC 4.2.1.3). Catalysed by aconitate hydratase A / 2-methylisocitrate dehydratase: acnA.
3. Isocitrate => 2-Oxoglutarate. Isocitrate + NADP+ <=> Oxalosuccinate + NADPH + H+ (R01899, EC 1.1.1.42). Catalysed by isocitrate dehydrogenase: L1F33_10275. Then: Oxalosuccinate <=> 2-Oxoglutarate + CO2 (R00268, EC 1.1.1.42). Catalysed by isocitrate dehydrogenase: L1F33_10275. Alternatively: Isocitrate + NADP+ <=> 2-Oxoglutarate + CO2 + NADPH + H+ (R00267, EC 1.1.1.42). Catalysed by isocitrate dehydrogenase: L1F33_10275.

Reaction sequence 13:
1. L-Glutamate => L-Glutamyl 5-phosphate. ATP + L-Glutamate <=> ADP + L-Glutamyl 5-phosphate (R00239, EC 2.7.2.11). Catalysed by glutamate 5-kinase: proB (L1F33_06025), proB (L1F33_13205).
2. L-Glutamyl 5-phosphate => L-Glutamate 5-semialdehyde. L-Glutamate 5-semialdehyde + Orthophosphate + NADP+ <=> L-Glutamyl 5-phosphate + NADPH + H+ (R03313, EC 1.2.1.41). Catalysed by glutamate-5-semialdehyde dehydrogenase: L1F33_13215.
3. L-Glutamate 5-semialdehyde => (S)-1-Pyrroline-5-carboxylate. L-Glutamate 5-semialdehyde <=> (S)-1-Pyrroline-5-carboxylate + H2O (R03314). Non-enzymatic.
4. (S)-1-Pyrroline-5-carboxylate => L-Proline. L-Proline + NADP+ <=> (S)-1-Pyrroline-5-carboxylate + NADPH + H+ (R01251, EC 1.5.1.2). Catalysed by pyrroline-5-carboxylate reductase: proC (L1F33_13210).

Reaction sequence 14:
1. Carbamoyl phosphate + L-Ornithine => L-Citrulline. Carbamoyl phosphate + L-Ornithine <=> Orthophosphate + L-Citrulline (R01398, EC 2.1.3.3). Catalysed by ornithine carbamoyltransferase: argF (L1F33_03990).
2. L-Citrulline + L-Aspartate => N-(L-Arginino)succinate. ATP + L-Citrulline + L-Aspartate <=> AMP + Diphosphate + N-(L-Arginino)succinate (R01954, EC 6.3.4.5). Catalysed by argininosuccinate synthase: L1F33_10155.
3. N-(L-Arginino)succinate => L-Arginine + Fumarate. N-(L-Arginino)succinate <=> Fumarate + L-Arginine (R01086, EC 4.3.2.1). Catalysed by argininosuccinate lyase: argH (L1F33_06135).

Reaction sequence 15:
1. L-Serine => O-Acetyl-L-serine. L-Serine + Acetyl-CoA <=> O-Acetyl-L-serine + CoA (R00586, EC 2.3.1.30). Catalysed by serine O-acetyltransferase: L1F33_07195.
2. O-Acetyl-L-serine + Hydrogen sulfide => L-Cysteine. O-Acetyl-L-serine + Hydrogen sulfide <=> L-Cysteine + Acetate (R00897, EC 2.5.1.47). Catalysed by cysteine synthase: L1F33_05900, cysK (L1F33_11350).

Reaction sequence 16 (genes listed for only part of it):
1. L-Aspartate => 4-Phospho-L-aspartate. Reaction R00480 (L1F33_01655), as in step 1 of reaction sequence 2.
2. 4-Phospho-L-aspartate => L-Aspartate 4-semialdehyde. Reaction R02291 (L1F33_10525), as in step 2 of reaction sequence 2.
3. L-Aspartate 4-semialdehyde => L-Homoserine. Reaction R01773 (L1F33_03855), as in step 3 of reaction sequence 7. Alternatively: Reaction R01775 (L1F33_03855), as in step 3 of reaction sequence 7.
4. L-Homoserine => O-Succinyl-L-homoserine. Succinyl-CoA + L-Homoserine <=> CoA + O-Succinyl-L-homoserine (R01777, EC 2.3.1.46). Catalysed by homoserine O-acetyltransferase/O-succinyltransferase: L1F33_01100.
5. O-Succinyl-L-homoserine => L-Cystathionine. Reaction R03260. No gene is listed for this step.
6. From the product of step 3: L-Homoserine => O-Phospho-L-homoserine. Reaction R01771 (thrB), as in step 4 of reaction sequence 7.
7. O-Phospho-L-homoserine => L-Cystathionine. Reaction R13363. No gene is listed for this step.
8. L-Cystathionine => L-Homocysteine. L-Cystathionine + H2O <=> L-Homocysteine + Ammonia + Pyruvate (R01286, EC 4.4.1.13). Catalysed by cysteine-S-conjugate beta-lyase: metC (L1F33_06040).
9. L-Homocysteine => L-Methionine. 5-Methyltetrahydrofolate + L-Homocysteine <=> Tetrahydrofolate + L-Methionine (R00946, EC 2.1.1.13). Catalysed by 5-methyltetrahydrofolate--homocysteine methyltransferase: metH (L1F33_13965), L1F33_13970.

Reaction sequence 17 (genes listed for only part of it):
1. Pyruvate => (R)-2-Methylmalate. Reaction R07399. No gene is listed for this step.
2. (R)-2-Methylmalate => 2-Methylmaleate. (R)-2-Methylmalate <=> 2-Methylmaleate + H2O (R03896, EC 4.2.1.35). Catalysed by 3-isopropylmalate/(R)-2-methylmalate dehydratase large subunit: leuC (L1F33_06780); 3-isopropylmalate/(R)-2-methylmalate dehydratase small subunit: leuD (L1F33_06785).
3. 2-Methylmaleate => D-erythro-3-Methylmalate. 2-Methylmaleate + H2O <=> D-erythro-3-Methylmalate (R03898, EC 4.2.1.35). Catalysed by 3-isopropylmalate/(R)-2-methylmalate dehydratase large subunit: leuC; 3-isopropylmalate/(R)-2-methylmalate dehydratase small subunit: leuD.
4. D-erythro-3-Methylmalate => 2-Oxobutanoate. 2-Oxobutanoate + CO2 + NADH + H+ <=> D-erythro-3-Methylmalate + NAD+ (R00994, EC 1.1.1.85). Catalysed by 3-isopropylmalate dehydrogenase: leuB (L1F33_06790).

Further reactions:
* L-Threonine => 2-Oxobutanoate. L-Threonine <=> 2-Oxobutanoate + Ammonia (R00996, EC 4.3.1.19). Catalysed by threonine dehydratase: L1F33_05780, L1F33_07595.
* L-Methionine => S-Adenosyl-L-methionine. Orthophosphate + Diphosphate + S-Adenosyl-L-methionine <=> ATP + L-Methionine + H2O (R00177, EC 2.5.1.6). Catalysed by S-adenosylmethionine synthetase: metK (L1F33_01865).
* D-Fructose 1,6-bisphosphate <=> D-Glyceraldehyde 3-phosphate. D-Fructose 1,6-bisphosphate <=> Glycerone phosphate + D-Glyceraldehyde 3-phosphate (R01068, EC 4.1.2.13). Catalysed by fructose-bisphosphate aldolase, class I: L1F33_12445.
* 3-(4-Hydroxyphenyl)pyruvate => L-Tyrosine. L-Tyrosine + 2-Oxoglutarate <=> 3-(4-Hydroxyphenyl)pyruvate + L-Glutamate (R00734, EC 2.6.1.57, 2.6.1.9). Catalysed by histidinol-phosphate aminotransferase: hisC; aromatic-amino-acid transaminase: L1F33_00485.
* Prephenate => L-Arogenate. Oxaloacetate + L-Arogenate <=> L-Aspartate + Prephenate (R01731, EC 2.6.1.57). Catalysed by aromatic-amino-acid transaminase: L1F33_00485.
* L-Arogenate => L-Phenylalanine. L-Arogenate <=> L-Phenylalanine + H2O + CO2 (R00691, EC 4.2.1.51). Catalysed by prephenate dehydratase: L1F33_14155.
* D-Ribose 5-phosphate => 5-Phospho-alpha-D-ribose 1-diphosphate. ATP + D-Ribose 5-phosphate <=> AMP + 5-Phospho-alpha-D-ribose 1-diphosphate (R01049, EC 2.7.6.1). Catalysed by ribose-phosphate pyrophosphokinase: L1F33_03870.
* 3-Methyl-2-oxobutanoic acid => alpha-Isopropylmalate. alpha-Isopropylmalate + CoA <=> Acetyl-CoA + 3-Methyl-2-oxobutanoic acid + H2O (R01213, EC 2.3.3.13). Catalysed by 2-isopropylmalate synthase: L1F33_06775.
* alpha-Isopropylmalate => (2R,3S)-3-Isopropylmalate. (2R,3S)-3-Isopropylmalate <=> alpha-Isopropylmalate (R10170, EC 4.2.1.33). Catalysed by 3-isopropylmalate/(R)-2-methylmalate dehydratase large subunit: leuC; 3-isopropylmalate/(R)-2-methylmalate dehydratase small subunit: leuD.
* (2R,3S)-3-Isopropylmalate => 4-Methyl-2-oxopentanoate. (2R,3S)-3-Isopropylmalate + NAD+ <=> 4-Methyl-2-oxopentanoate + CO2 + NADH + H+ (R10052, EC 1.1.1.85). Catalysed by 3-isopropylmalate dehydrogenase: leuB.
* L-Aspartate => L-Asparagine. ATP + L-Aspartate + L-Glutamine + H2O <=> AMP + Diphosphate + L-Asparagine + L-Glutamate (R00578, EC 6.3.5.4). Catalysed by asparagine synthase (glutamine-hydrolysing): L1F33_12175, L1F33_12755.
* L-Glutamate => L-Glutamine. ATP + L-Glutamate + Ammonia <=> ADP + Orthophosphate + L-Glutamine (R00253, EC 6.3.1.2). Catalysed by glutamine synthetase: glnA (L1F33_05825).
* L-Glutamine => L-Glutamate. 2 L-Glutamate + NADP+ <=> L-Glutamine + 2-Oxoglutarate + NADPH + H+ (R00114, EC 1.4.1.13). Catalysed by glutamate synthase (NADPH) large chain: gltB (L1F33_02245); glutamate synthase (NADPH) small chain: L1F33_02250.
* L-Threonine <=> Glycine. L-Threonine <=> Glycine + Acetaldehyde (R00751, EC 4.1.2.48). Catalysed by threonine aldolase: L1F33_03735.
* Glycine <=> L-Serine. 5,10-Methylenetetrahydrofolate + Glycine + H2O <=> Tetrahydrofolate + L-Serine (R00945, EC 2.1.2.1). Catalysed by glycine hydroxymethyltransferase: L1F33_11075.
* L-Serine => Pyruvate. L-Serine <=> Pyruvate + Ammonia (R00220, EC 4.3.1.17, 4.3.1.19). Catalysed by L-serine dehydratase: L1F33_04600; threonine dehydratase: L1F33_05780, L1F33_07595.
* (S)-1-Pyrroline-5-carboxylate => L-Proline. L-Proline + NAD+ <=> (S)-1-Pyrroline-5-carboxylate + NADH + H+ (R01248, EC 1.5.1.2). Catalysed by pyrroline-5-carboxylate reductase: proC.
* O-Phospho-L-serine => L-Cysteine. O-Phospho-L-serine + Hydrogen sulfide <=> L-Cysteine + Orthophosphate (R07274, EC 2.5.1.47). Catalysed by cysteine synthase: L1F33_05900, cysK.
* L-Phenylalanine => L-Tyrosine. Tetrahydrobiopterin + L-Phenylalanine + Oxygen <=> Dihydrobiopterin + L-Tyrosine + H2O (R01795, EC 1.14.16.1). Catalysed by phenylalanine-4-hydroxylase: phhA (L1F33_02175).
* L-Histidinol => L-Histidine. L-Histidinol + 2 NAD+ + H2O <=> L-Histidine + 2 NADH + 2 H+ (R01158, EC 1.1.1.23). Catalysed by histidinol dehydrogenase: hisD.
* L-Leucine <=> 4-Methyl-2-oxopentanoate. L-Leucine + 2-Oxoglutarate <=> 4-Methyl-2-oxopentanoate + L-Glutamate (R01090, EC 2.6.1.42). Catalysed by branched-chain amino acid aminotransferase: L1F33_13110.

This pathway is Biosynthesis of amino acids - Qipengyuania spongiae.
KEGG pathway qsp01230
Class: Pathway map

This map presents a modular architecture of the biosynthesis pathways of twenty amino acids, which may be viewed as consisting of the core part and its extensions. The core part is the KEGG module for conversion of three-carbon compounds from glyceraldehyde-3P to pyruvate, together with the pathways around serine and glycine. This KEGG module is the most conserved one in the KEGG MODULE database and is found in almost all the completely sequenced genomes. The extensions are the pathways containing the reaction modules RM001, RM033, RM032, and RM002 for biosynthesis of branched-chain amino acids (left) and basic amino acids (bottom), and the pathways for biosynthesis of histidine and aromatic amino acids (top right). It is interesting to note that the so-called essential amino acids that cannot be synthesized in human and other organisms generally appear in these extensions. Furthermore, the bottom extension of basic amino acids appears to be most divergent containing multiple pathways for lysine biosynthesis and multiple gene sets for arginine biosynthesis.

Modules complete in this genome:
* Valine/isoleucine biosynthesis, pyruvate => valine / 2-oxobutanoate => isoleucine (M00019)
* Serine biosynthesis, glycerate-3P => serine (M00020)
* Cysteine biosynthesis, serine => cysteine (M00021)
* Shikimate pathway, phosphoenolpyruvate + erythrose-4P => chorismate (M00022)
* Tryptophan biosynthesis, chorismate => tryptophan (M00023)
* Phenylalanine biosynthesis, chorismate => phenylpyruvate => phenylalanine (M00024)
* Histidine biosynthesis, PRPP => histidine (M00026)
* Ornithine biosynthesis, glutamate => ornithine (M00028)
* Citrate cycle, first carbon oxidation, oxaloacetate => 2-oxoglutarate (M00010)
* Glycolysis, core module involving three-carbon compounds (M00002)
* PRPP biosynthesis, ribose-5P => PRPP (M00005)
* Pentose phosphate pathway, non-oxidative phase, fructose-6P => ribose-5P (M00007)
* Proline biosynthesis, glutamate => proline (M00015)
* Lysine biosynthesis, succinyl-DAP pathway, aspartate => lysine (M00016)
* Threonine biosynthesis, aspartate => homoserine => threonine (M00018)
* Isoleucine biosynthesis, threonine => 2-oxobutanoate => isoleucine (M00570)
* Leucine biosynthesis, 2-oxoisovalerate => 2-oxoisocaproate (M00432)
* Arginine biosynthesis, ornithine => arginine (M00844)
